P3_E10 (Mvgnu/glyclact): Transport, Inner Membrane (part 2 of 3)
Organism: an organism or community that the file does not name
390 reactions and 327 genes.
The model file names no subsystems; reactions are grouped by the subsystem or pathway that their identifiers have in BiGG, VMH, KEGG or MetaCyc, so a group may be only a fragment of its pathway.

143. D-glucose transport via ABC system (periplasm) (GLCabcpp), EC 3.6.3.17
   ATP [cytosol] + D-Glucose [periplasm] + H2O [cytosol] → ADP [cytosol] + D-Glucose [cytosol] + H+ [cytosol] + Phosphate [cytosol]
   Genes: (CIOKGNMK_00355 and CIOKGNMK_02130 and CIOKGNMK_02131) or (CIOKGNMK_00524 and CIOKGNMK_01729 and CIOKGNMK_01731) or (CIOKGNMK_01729 and CIOKGNMK_01730 and CIOKGNMK_01731)

144. D-glucose transport in via proton symport (periplasm) (GLCt2pp)
   D-Glucose [periplasm] + H+ [periplasm] → D-Glucose [cytosol] + H+ [cytosol]
   Genes: CIOKGNMK_00378 or CIOKGNMK_04601

145. L-glutamine transport via ABC system (periplasm) (GLNabcpp), EC 3.6.3.21
   ATP [cytosol] + L-Glutamine [periplasm] + H2O [cytosol] → ADP [cytosol] + L-Glutamine [cytosol] + H+ [cytosol] + Phosphate [cytosol]
   Genes: (CIOKGNMK_00456 and CIOKGNMK_03907) or (CIOKGNMK_01239 and CIOKGNMK_01240 and CIOKGNMK_01241)

146. L-glutamate transport via ABC system (periplasm) (GLUabcpp), EC 3.6.3.21
   ATP [cytosol] + L-Glutamate [periplasm] + H2O [cytosol] → ADP [cytosol] + L-Glutamate [cytosol] + H+ [cytosol] + Phosphate [cytosol]
   Genes: (CIOKGNMK_02102 and CIOKGNMK_02104) or (CIOKGNMK_03923 and CIOKGNMK_03924 and CIOKGNMK_03925 and CIOKGNMK_03926) or (CIOKGNMK_04817 and CIOKGNMK_04818 and CIOKGNMK_04819 and CIOKGNMK_04820)

147. 4-aminobutyrate/glutamate antiport (periplasm) (GLUABUTt7pp)
   4-Aminobutanoate [cytosol] + L-Glutamate [periplasm] ⇌ 4-Aminobutanoate [periplasm] + L-Glutamate [cytosol]

148. 4-aminobutyrate transport in via proton symport (periplasm) (ABUTt2pp)
   4-Aminobutanoate [periplasm] + H+ [periplasm] → 4-Aminobutanoate [cytosol] + H+ [cytosol]
   Genes: CIOKGNMK_00326

149. L-glutamate transport via proton symport, reversible (periplasm) (GLUt2rpp)
   L-Glutamate [periplasm] + H+ [periplasm] → L-Glutamate [cytosol] + H+ [cytosol]
   Genes: CIOKGNMK_02167

150. Glyceraldehyde facilitated diffusion (periplasm) (GLYALDtpp)
   D-Glyceraldehyde [periplasm] ⇌ D-Glyceraldehyde [cytosol]
   Genes: CIOKGNMK_03509

151. Sn-Glycerol 2-phosphate transport via ABC system (periplasm) (GLYC2Pabcpp)
   ATP [cytosol] + Glycerol 2-phosphate [periplasm] + H2O [cytosol] → ADP [cytosol] + Glycerol 2-phosphate [cytosol] + H+ [cytosol] + Phosphate [cytosol]
   Genes: CIOKGNMK_02226 and CIOKGNMK_02227 and CIOKGNMK_02228 and CIOKGNMK_02229

152. Sn-Glycerol 3-phosphate transport via ABC system (periplasm) (GLYC3Pabcpp), EC 3.6.3.20
   ATP [cytosol] + Glycerol 3-phosphate [periplasm] + H2O [cytosol] → ADP [cytosol] + Glycerol 3-phosphate [cytosol] + H+ [cytosol] + Phosphate [cytosol]
   Genes: CIOKGNMK_02226 and CIOKGNMK_02227 and CIOKGNMK_02228 and CIOKGNMK_02229

153. Glycerol-3-phosphate : phosphate antiporter (periplasm) (GLYC3Pt6pp)
   Glycerol 3-phosphate [periplasm] + Phosphate [cytosol] → Glycerol 3-phosphate [cytosol] + Phosphate [periplasm]
   Genes: CIOKGNMK_02297

154. D-glycerate transport via proton symport, reversible (periplasm) (GLYCAt2rpp)
   (R)-Glycerate [periplasm] + H+ [periplasm] → (R)-Glycerate [cytosol] + H+ [cytosol]
   Genes: CIOKGNMK_04546 or CIOKGNMK_04677

155. Glycolate transport via proton symport, reversible (periplasm) (GLYCLTt2rpp)
   Glycolate [periplasm] + H+ [periplasm] → Glycolate [cytosol] + H+ [cytosol]
   Genes: CIOKGNMK_02805

156. Glycolate transport via sodium symport (periplasm) (GLYCLTt4pp)
   Glycolate [periplasm] + Sodium [periplasm] → Glycolate [cytosol] + Sodium [cytosol]
   Genes: CIOKGNMK_02170

157. Glycerol transport via channel (periplasm) (GLYCtpp)
   Glycerol [cytosol] ⇌ Glycerol [periplasm]
   Genes: CIOKGNMK_03509 (can also be spontaneous)

158. Guanosine transport out via proton antiport (periplasm) (GSNt3pp)
   Guanosine [cytosol] + H+ [periplasm] → Guanosine [periplasm] + H+ [cytosol]
   Genes: CIOKGNMK_00558

159. Guanine transport in via proton symport (periplasm) (GUAt2pp)
   Guanine [periplasm] + H+ [periplasm] → Guanine [cytosol] + H+ [cytosol]
   Genes: CIOKGNMK_03579

160. Guanine transport via diffusion (periplasm) (GUAtpp)
   Guanine [periplasm] ⇌ Guanine [cytosol]
   Genes: CIOKGNMK_00924 or CIOKGNMK_02176

161. L-gulonate transport (GULNLtpp)
   L-gulonate [periplasm] + H+ [periplasm] → L-gulonate [cytosol] + H+ [cytosol]

162. H2O transport via diffusion (periplasm) (H2Otpp)
   H2O [periplasm] ⇌ H2O [cytosol]
   Genes: CIOKGNMK_02257 (can also be spontaneous)

163. 3-hydroxycinnamic acid transport via proton symport, reversible (periplasm) (HCINNMt2rpp)
   3-hydroxycinnamic acid [periplasm] + H+ [periplasm] → 3-hydroxycinnamic acid [cytosol] + H+ [cytosol]
   Genes: CIOKGNMK_04350

164. L-histidine transport via ABC system (periplasm) (HISabcpp), EC 3.6.3.21
   ATP [cytosol] + H2O [cytosol] + L-Histidine [periplasm] → ADP [cytosol] + H+ [cytosol] + L-Histidine [cytosol] + Phosphate [cytosol]
   Genes: (CIOKGNMK_01853 and CIOKGNMK_01854 and CIOKGNMK_01855 and CIOKGNMK_01856) or (CIOKGNMK_04817 and CIOKGNMK_04818 and CIOKGNMK_04819 and CIOKGNMK_04820)

165. L-histidine reversible transport via proton symport (periplasm) (HISt2rpp)
   H+ [periplasm] + L-Histidine [periplasm] → H+ [cytosol] + L-Histidine [cytosol]
   Genes: CIOKGNMK_01181 or CIOKGNMK_02642

166. L-homoserineserine efflux via proton symport (HOMt2pp)
   H+ [periplasm] + L-Homoserine [cytosol] → H+ [cytosol] + L-Homoserine [periplasm]
   Genes: CIOKGNMK_01243 or CIOKGNMK_02300

167. 3-(3-hydroxyphenyl)propionate transport via proton symport, reversible (periplasm) (HPPPNt2rpp)
   3-(3-hydroxy-phenyl)propionate [periplasm] + H+ [periplasm] → 3-(3-hydroxy-phenyl)propionate [cytosol] + H+ [cytosol]
   Genes: CIOKGNMK_04350

168. Hypoxanthine transport (periplasm) (HYXNtpp)
   Hypoxanthine [periplasm] ⇌ Hypoxanthine [cytosol]
   Genes: CIOKGNMK_02176

169. Isocitrate transport in via proton symport (ICITt_kt)
   H+ [periplasm] + Isocitrate [periplasm] → H+ [cytosol] + Isocitrate [cytosol]
   Genes: CIOKGNMK_00424 or CIOKGNMK_00943

170. L-idonate transport via proton symport, reversible (periplasm) (IDONt2rpp), EC 3.6.3
   H+ [periplasm] + L-Idonate [periplasm] → H+ [cytosol] + L-Idonate [cytosol]
   Genes: CIOKGNMK_04115

171. Indole transport via proton symport, irreversible (periplasm) (INDOLEt2pp)
   H+ [periplasm] + Indole [periplasm] → H+ [cytosol] + Indole [cytosol]
   Genes: CIOKGNMK_02916 or (CIOKGNMK_00816 and CIOKGNMK_02915) or (CIOKGNMK_00816 and CIOKGNMK_04084) or (CIOKGNMK_00816 and CIOKGNMK_02915 and CIOKGNMK_04084)

172. Indole transport via proton symport, reversible (periplasm) (INDOLEt2rpp)
   H+ [periplasm] + Indole [periplasm] → H+ [cytosol] + Indole [cytosol]
   Genes: CIOKGNMK_00308

173. Isethionate transport via ABC system (periplasm) (ISETACabcpp)
   ATP [cytosol] + H2O [cytosol] + Isethionic acid [periplasm] → ADP [cytosol] + H+ [cytosol] + Isethionic acid [cytosol] + Phosphate [cytosol]
   Genes: CIOKGNMK_00416 or CIOKGNMK_01347 or (CIOKGNMK_00415 and CIOKGNMK_03325) or (CIOKGNMK_01344 and CIOKGNMK_01347) or (CIOKGNMK_01345 and CIOKGNMK_01347) or (CIOKGNMK_01344 and CIOKGNMK_01345 and CIOKGNMK_01347) or (CIOKGNMK_01344 and CIOKGNMK_01345 and CIOKGNMK_02946) or (CIOKGNMK_03806 and CIOKGNMK_03807 and CIOKGNMK_03808)

174. L-alanyl-D-glutamate transport in via proton symport (periplasm) (LALADGLUtpp)
   L-alanine-D-glutamate [periplasm] + H+ [periplasm] → L-alanine-D-glutamate [cytosol] + H+ [cytosol]
   Genes: CIOKGNMK_04886

175. L-alanyl-L-glutamate transport in via proton symport (periplasm) (LALALGLUtpp)
   L-alanine-L-glutamate [periplasm] + H+ [periplasm] → L-alanine-L-glutamate [cytosol] + H+ [cytosol]
   Genes: CIOKGNMK_04886

176. Lactose transport via proton aniport (periplasm) (LCTSt3ipp)
   H+ [periplasm] + Lactose [cytosol] → H+ [cytosol] + Lactose [periplasm]
   Genes: CIOKGNMK_00745 or CIOKGNMK_00930 or CIOKGNMK_02601 or CIOKGNMK_04177

177. L-cysteate transport via ABC system (periplasm) (LCYSTabcpp)
   L-Cysteate [periplasm] + ATP [cytosol] + H2O [cytosol] → L-Cysteate [cytosol] + ADP [cytosol] + H+ [cytosol] + Phosphate [cytosol]
   Genes: CIOKGNMK_00415 and CIOKGNMK_03325

178. Lipoate transport via proton symport (periplasm) (LIPOt2pp)
   H+ [periplasm] + Lipoate [periplasm] → H+ [cytosol] + Lipoate [cytosol]

179. L-Lyxose transport via proton symport (periplasm) (LYXt2pp)
   H+ [periplasm] + L-Lyxose [periplasm] → H+ [cytosol] + L-Lyxose [cytosol]
   Genes: CIOKGNMK_00939

180. L-lactate reversible transport via proton symport (periplasm) (L_LACt2rpp)
   H+ [periplasm] + L-Lactate [periplasm] → H+ [cytosol] + L-Lactate [cytosol]
   Genes: CIOKGNMK_02805

181. D-Malate transport via proton symport (2 H) (periplasm) (MALDt2_2pp)
   2 H+ [periplasm] + D-Malate [periplasm] → 2 H+ [cytosol] + D-Malate [cytosol]
   Genes: CIOKGNMK_02347

182. Maltohexaose transport via ABC system (periplasm) (MALTHXabcpp)
   ATP [cytosol] + H2O [cytosol] + Maltohexaose [periplasm] → ADP [cytosol] + H+ [cytosol] + Maltohexaose [cytosol] + Phosphate [cytosol]
   Genes: CIOKGNMK_00648 and CIOKGNMK_00649 and CIOKGNMK_00650 and CIOKGNMK_00651

183. Maltopentaose transport via ABC system (periplasm) (MALTPTabcpp)
   ATP [cytosol] + H2O [cytosol] + Maltopentaose [periplasm] → ADP [cytosol] + H+ [cytosol] + Maltopentaose [cytosol] + Phosphate [cytosol]
   Genes: CIOKGNMK_00648 and CIOKGNMK_00649 and CIOKGNMK_00650 and CIOKGNMK_00651

184. Maltotriose transport via ABC system (periplasm) (MALTTRabcpp), EC 3.6.3
   ATP [cytosol] + H2O [cytosol] + Maltotriose [periplasm] → ADP [cytosol] + H+ [cytosol] + Maltotriose [cytosol] + Phosphate [cytosol]
   Genes: CIOKGNMK_00648 and CIOKGNMK_00649 and CIOKGNMK_00650 and CIOKGNMK_00651

185. Maltotetraose transport via ABC system (periplasm) (MALTTTRabcpp), EC 3.6.3
   ATP [cytosol] + H2O [cytosol] + Maltotetraose [periplasm] → ADP [cytosol] + H+ [cytosol] + Maltotetraose [cytosol] + Phosphate [cytosol]
   Genes: CIOKGNMK_00648 and CIOKGNMK_00649 and CIOKGNMK_00650 and CIOKGNMK_00651

186. Maltose transport via ABC system (periplasm) (MALTabcpp), EC 3.6.3.19
   ATP [cytosol] + H2O [cytosol] + Maltose [periplasm] → ADP [cytosol] + H+ [cytosol] + Maltose [cytosol] + Phosphate [cytosol]
   Genes: CIOKGNMK_00648 and CIOKGNMK_00649 and CIOKGNMK_00650 and CIOKGNMK_00651

187. Malate transport via proton symport (2 H) (periplasm) (MALt2_2pp)
   2 H+ [periplasm] + L-Malate [periplasm] → 2 H+ [cytosol] + L-Malate [cytosol]
   Genes: CIOKGNMK_02347 or CIOKGNMK_04334

188. Malate transport via proton symport (3 H) (periplasm) (MALt2_3pp)
   3 H+ [periplasm] + L-Malate [periplasm] → 3 H+ [cytosol] + L-Malate [cytosol]
   Genes: CIOKGNMK_02084

189. Mannose-6-phosphate transport via phosphate antiport (periplasm) (MAN6Pt6_2pp)
   D-Mannose 6-phosphate [periplasm] + 2 Phosphate [cytosol] → D-Mannose 6-phosphate [cytosol] + 2 Phosphate [periplasm]
   Genes: CIOKGNMK_03104

190. Methanol reversible transport via diffusion (periplasm) (MEOHtrpp)
   Methanol [periplasm] ⇌ Methanol [cytosol]
   Genes: none (spontaneous)

191. D-methionine transport via ABC system (periplasm) (METDabcpp)
   ATP [cytosol] + H2O [cytosol] + D-Methionine [periplasm] → ADP [cytosol] + H+ [cytosol] + D-Methionine [cytosol] + Phosphate [cytosol]
   Genes: (CIOKGNMK_02727 and CIOKGNMK_02729) or (CIOKGNMK_02728 and CIOKGNMK_02729) or (CIOKGNMK_00097 and CIOKGNMK_00098 and CIOKGNMK_00099) or (CIOKGNMK_01946 and CIOKGNMK_02952 and CIOKGNMK_02953) or (CIOKGNMK_02727 and CIOKGNMK_02728 and CIOKGNMK_02729)

192. 1-O-methyl-Beta-D-glucuronate transport via proton symport (periplasm) (METGLCURt2pp)
   H+ [periplasm] + 1-O-methyl-Beta-D-glucuronate [periplasm] → H+ [cytosol] + 1-O-methyl-Beta-D-glucuronate [cytosol]
   Genes: CIOKGNMK_01492

193. L-methionine S-oxide transport via ABC system (periplasm) (METSOX1abcpp)
   ATP [cytosol] + H2O [cytosol] + L-Methionine Sulfoxide [periplasm] → ADP [cytosol] + H+ [cytosol] + L-Methionine Sulfoxide [cytosol] + Phosphate [cytosol]

194. L-methionine R-oxide transport via ABC system (periplasm) (METSOX2abcpp)
   ATP [cytosol] + H2O [cytosol] + L-methionine-R-sulfoxide [periplasm] → ADP [cytosol] + H+ [cytosol] + L-methionine-R-sulfoxide [cytosol] + Phosphate [cytosol]

195. Magnesium transport in via proton symport (periplasm) (MGt2pp)
   H+ [periplasm] + Magnesium [periplasm] → H+ [cytosol] + Magnesium [cytosol]
   Genes: CIOKGNMK_00989

196. S-methylmethionine permease (periplasm) (MMETt2pp)
   H+ [periplasm] + S-Methyl-L-methionine [periplasm] → H+ [cytosol] + S-Methyl-L-methionine [cytosol]
   Genes: CIOKGNMK_03331

197. Methanesulfonate transport via ABC system (periplasm) (MSO3abcpp)
   ATP [cytosol] + H2O [cytosol] + Methanesulfonate [periplasm] → ADP [cytosol] + H+ [cytosol] + Methanesulfonate [cytosol] + Phosphate [cytosol]
   Genes: CIOKGNMK_00416 or CIOKGNMK_01347 or (CIOKGNMK_00415 and CIOKGNMK_03325) or (CIOKGNMK_01344 and CIOKGNMK_01347) or (CIOKGNMK_01345 and CIOKGNMK_01347) or (CIOKGNMK_01344 and CIOKGNMK_01345 and CIOKGNMK_01347) or (CIOKGNMK_01344 and CIOKGNMK_01345 and CIOKGNMK_02946)

198. Passive diffusion (M_XYLtpp)
   M-Xylene [periplasm] ⇌ M-Xylene [cytosol]

199. Nitrogen exchange, diffusion (periplasm) (N2trpp)
   Nitrogen [periplasm] ⇌ Nitrogen [cytosol]

200. Nicotinic acid transport via proton symport  periplasm (NACt1pp)
   H+ [periplasm] + Nicotinate [periplasm] → H+ [cytosol] + Nicotinate [cytosol]
   Genes: CIOKGNMK_00342

201. Ammonia transport out via proton antiport (NH4t3pp)
   H+ [periplasm] + Ammonium [cytosol] → H+ [cytosol] + Ammonium [periplasm]
   Genes: CIOKGNMK_03950

202. Nickel transport out via antiport (periplasm) (NI2t4pp)
   H+ [periplasm] + Potassium [periplasm] + Nickel [cytosol] → H+ [cytosol] + Potassium [cytosol] + Nickel [periplasm]
   Genes: CIOKGNMK_01594 or CIOKGNMK_03414

203. NMN permease (periplasm) (NMNPtpp)
   NMN [periplasm] → NMN [cytosol]
   Genes: CIOKGNMK_01139

204. Nitrate transport via ABC system (periplasm) (NO3abcpp), EC 3.6.3.26
   ATP [cytosol] + H2O [cytosol] + Nitrate [periplasm] → ADP [cytosol] + H+ [cytosol] + Nitrate [cytosol] + Phosphate [cytosol]
   Genes: (CIOKGNMK_00416 and CIOKGNMK_03325) or (CIOKGNMK_03075 and CIOKGNMK_03076 and CIOKGNMK_03077) or (CIOKGNMK_03075 and CIOKGNMK_03076 and CIOKGNMK_03327) or (CIOKGNMK_03075 and CIOKGNMK_03077 and CIOKGNMK_03326) or (CIOKGNMK_03075 and CIOKGNMK_03326 and CIOKGNMK_03327) or (CIOKGNMK_03075 and CIOKGNMK_03076 and CIOKGNMK_03077 and CIOKGNMK_03325) or (CIOKGNMK_03075 and CIOKGNMK_03076 and CIOKGNMK_03325 and CIOKGNMK_03327) or (CIOKGNMK_03075 and CIOKGNMK_03077 and CIOKGNMK_03325 and CIOKGNMK_03326) or (CIOKGNMK_03075 and CIOKGNMK_03325 and CIOKGNMK_03326 and CIOKGNMK_03327)

205. Oxaloacetate transport via proton symport 2 H  periplasm (OAAt2_2pp)
   2 H+ [periplasm] + Oxaloacetate [periplasm] → 2 H+ [cytosol] + Oxaloacetate [cytosol]
   Genes: CIOKGNMK_02347 or CIOKGNMK_04334

206. Orotate transport via proton symport (2 H) (periplasm) (OROTt2_2pp)
   2 H+ [periplasm] + Orotate [periplasm] → 2 H+ [cytosol] + Orotate [cytosol]
   Genes: CIOKGNMK_02347 or CIOKGNMK_04334

207. Phosphatidate transport via ABC system (n-C12:0, periplasm) (PA120abcpp)
   ATP [cytosol] + H2O [cytosol] + 1,2-didodecanoyl-sn-glycerol 3-phosphate [cytosol] → ADP [cytosol] + H+ [cytosol] + 1,2-didodecanoyl-sn-glycerol 3-phosphate [periplasm] + Phosphate [cytosol]
   Genes: CIOKGNMK_01325 or CIOKGNMK_02900

208. Phosphatidate transport via ABC system (n-C14:0, periplasm) (PA140abcpp)
   ATP [cytosol] + H2O [cytosol] + 1,2-ditetradecanoyl-sn-glycerol 3-phosphate [cytosol] → ADP [cytosol] + H+ [cytosol] + 1,2-ditetradecanoyl-sn-glycerol 3-phosphate [periplasm] + Phosphate [cytosol]
   Genes: CIOKGNMK_01325 or CIOKGNMK_02900

209. Phosphatidate transport via ABC system (n-C14:1, periplasm) (PA141abcpp)
   ATP [cytosol] + H2O [cytosol] + 1,2-ditetradec-7-enoyl-sn-glycerol 3-phosphate [cytosol] → ADP [cytosol] + H+ [cytosol] + 1,2-ditetradec-7-enoyl-sn-glycerol 3-phosphate [periplasm] + Phosphate [cytosol]
   Genes: CIOKGNMK_01325 or CIOKGNMK_02900

210. Phosphatidate transport via ABC system (n-C16:0, periplasm) (PA160abcpp)
   ATP [cytosol] + H2O [cytosol] + 1,2-dihexadecanoyl-sn-glycerol 3-phosphate [cytosol] → ADP [cytosol] + H+ [cytosol] + 1,2-dihexadecanoyl-sn-glycerol 3-phosphate [periplasm] + Phosphate [cytosol]
   Genes: CIOKGNMK_01325 or CIOKGNMK_02900

211. Phosphatidate transport via ABC system (n-C16:1, periplasm) (PA161abcpp)
   ATP [cytosol] + H2O [cytosol] + 1,2-dihexadec-9-enoyl-sn-glycerol 3-phosphate [cytosol] → ADP [cytosol] + H+ [cytosol] + 1,2-dihexadec-9-enoyl-sn-glycerol 3-phosphate [periplasm] + Phosphate [cytosol]
   Genes: CIOKGNMK_01325 or CIOKGNMK_02900

212. Phosphatidate transport via ABC system (n-C18:0, periplasm) (PA180abcpp)
   ATP [cytosol] + H2O [cytosol] + 1,2-dioctadecanoyl-sn-glycerol 3-phosphate [cytosol] → ADP [cytosol] + H+ [cytosol] + 1,2-dioctadecanoyl-sn-glycerol 3-phosphate [periplasm] + Phosphate [cytosol]
   Genes: CIOKGNMK_01325 or CIOKGNMK_02900

213. Phosphatidate transport via ABC system (n-C18:1, periplasm) (PA181abcpp)
   ATP [cytosol] + H2O [cytosol] + 1,2-dioctadec-11-enoyl-sn-glycerol 3-phosphate [cytosol] → ADP [cytosol] + H+ [cytosol] + 1,2-dioctadec-11-enoyl-sn-glycerol 3-phosphate [periplasm] + Phosphate [cytosol]
   Genes: CIOKGNMK_01325 or CIOKGNMK_02900

214. Phosphatidylethanolamine transport via ABC system (n-C12:0, periplasm) (PE120abcpp)
   ATP [cytosol] + H2O [cytosol] + Phosphatidylethanolamine (didodecanoyl, n-C12:0) [cytosol] → ADP [cytosol] + H+ [cytosol] + Phosphatidylethanolamine (didodecanoyl, n-C12:0) [periplasm] + Phosphate [cytosol]
   Genes: CIOKGNMK_01325 or CIOKGNMK_02900

215. Phosphatidylethanolamine transport via ABC system (n-C14:0, periplasm) (PE140abcpp)
   ATP [cytosol] + H2O [cytosol] + Phosphatidylethanolamine (ditetradecanoyl, n-C14:0) [cytosol] → ADP [cytosol] + H+ [cytosol] + Phosphatidylethanolamine (ditetradecanoyl, n-C14:0) [periplasm] + Phosphate [cytosol]
   Genes: CIOKGNMK_01325 or CIOKGNMK_02900

216. Phosphatidylethanolamine transport via ABC system (n-C14:1, periplasm) (PE141abcpp)
   ATP [cytosol] + H2O [cytosol] + Phosphatidylethanolamine (ditetradec-7-enoyl, n-C14:1) [cytosol] → ADP [cytosol] + H+ [cytosol] + Phosphatidylethanolamine (ditetradec-7-enoyl, n-C14:1) [periplasm] + Phosphate [cytosol]
   Genes: CIOKGNMK_01325 or CIOKGNMK_02900

217. Phosphatidylethanolamine transport via ABC system (n-C16:0, periplasm) (PE160abcpp)
   ATP [cytosol] + H2O [cytosol] + Phosphatidylethanolamine (dihexadecanoyl, n-C16:0) [cytosol] → ADP [cytosol] + H+ [cytosol] + Phosphatidylethanolamine (dihexadecanoyl, n-C16:0) [periplasm] + Phosphate [cytosol]
   Genes: CIOKGNMK_01325 or CIOKGNMK_02900

218. Phosphatidylethanolamine transport via ABC system (n-C16:1, periplasm) (PE161abcpp)
   ATP [cytosol] + H2O [cytosol] + Phosphatidylethanolamine (dihexadec-9enoyl, n-C16:1) [cytosol] → ADP [cytosol] + H+ [cytosol] + Phosphatidylethanolamine (dihexadec-9enoyl, n-C16:1) [periplasm] + Phosphate [cytosol]
   Genes: CIOKGNMK_01325 or CIOKGNMK_02900

219. Phosphatidylethanolamine transport via ABC system (n-C18:0, periplasm) (PE180abcpp)
   ATP [cytosol] + H2O [cytosol] + Phosphatidylethanolamine (dioctadecanoyl, n-C18:0) [cytosol] → ADP [cytosol] + H+ [cytosol] + Phosphatidylethanolamine (dioctadecanoyl, n-C18:0) [periplasm] + Phosphate [cytosol]
   Genes: CIOKGNMK_01325 or CIOKGNMK_02900

220. Phosphatidylethanolamine transport via ABC system (n-C18:1, periplasm) (PE181abcpp)
   ATP [cytosol] + H2O [cytosol] + Phosphatidylethanolamine (dioctadec-11-enoyl, n-C18:1) [cytosol] → ADP [cytosol] + H+ [cytosol] + Phosphatidylethanolamine (dioctadec-11-enoyl, n-C18:1) [periplasm] + Phosphate [cytosol]
   Genes: CIOKGNMK_01325 or CIOKGNMK_02900

221. Phosphoenolpyruvate phosphate antiporter periplasm (PEPt6pp)
   Phosphoenolpyruvate [periplasm] + Phosphate [cytosol] → Phosphoenolpyruvate [cytosol] + Phosphate [periplasm]

222. N-Acetyl-D-glucosamine transport via PEP:Pyr PTS  (periplasm) (ACGAptspp)
   N-Acetyl-D-glucosamine [periplasm] + Phosphoenolpyruvate [cytosol] → N-Acetyl-D-glucosamine 6-phosphate [cytosol] + Pyruvate [cytosol]
   Genes: (CIOKGNMK_04237 and CIOKGNMK_04238) or (CIOKGNMK_04237 and CIOKGNMK_04774) or (CIOKGNMK_01490 and CIOKGNMK_04237 and CIOKGNMK_04239) or (CIOKGNMK_01490 and CIOKGNMK_04237 and CIOKGNMK_04238 and CIOKGNMK_04239)

223. N-acetyl-D-mannosamine transport via PTS  (periplasm) (ACMANAptspp)
   N-Acetyl-D-mannosamine [periplasm] + Phosphoenolpyruvate [cytosol] → N-Acetyl-D-mannosamine 6-phosphate [cytosol] + Pyruvate [cytosol]
   Genes: (CIOKGNMK_03977 and CIOKGNMK_03978 and CIOKGNMK_03979 and CIOKGNMK_04237) or (CIOKGNMK_03977 and CIOKGNMK_03978 and CIOKGNMK_03979 and CIOKGNMK_04237 and CIOKGNMK_04238)

224. N-acetylmuramate transport via PEP:Pyr PTS (periplasm) (ACMUMptspp)
   N-Acetylmuramate [periplasm] + Phosphoenolpyruvate [cytosol] → N-acetylmuramate 6-phosphate [cytosol] + Pyruvate [cytosol]
   Genes: (CIOKGNMK_04237 and CIOKGNMK_04238 and CIOKGNMK_04239) or (CIOKGNMK_02163 and CIOKGNMK_04237 and CIOKGNMK_04238 and CIOKGNMK_04239)

225. Arbutin transport via PEP:Pyr PTS (periplasm) (ARBTptspp)
   Arbutin [periplasm] + Phosphoenolpyruvate [cytosol] → Arbutin 6-phosphate [cytosol] + Pyruvate [cytosol]
   Genes: (CIOKGNMK_00233 and CIOKGNMK_04237 and CIOKGNMK_04238) or (CIOKGNMK_00234 and CIOKGNMK_04237 and CIOKGNMK_04238) or (CIOKGNMK_00542 and CIOKGNMK_04237 and CIOKGNMK_04238)

226. L-ascorbate transport via PEP:Pyr PTS (periplasm) (ASCBptspp)
   L-Ascorbate [periplasm] + Phosphoenolpyruvate [cytosol] → L-ascorbate-6-phosphate [cytosol] + Pyruvate [cytosol]
   Genes: CIOKGNMK_00773 and CIOKGNMK_04237 and CIOKGNMK_04238

227. Cellobiose transport via PEPPyr PTS (CELBpts)
   Cellobiose [extracellular space] + Phosphoenolpyruvate [cytosol] → 6-Phospho-beta-D-glucosyl-(1,4)-D-glucose [cytosol] + Pyruvate [cytosol]
   Genes: (CIOKGNMK_03113 and CIOKGNMK_04152) or (CIOKGNMK_00234 and CIOKGNMK_04237 and CIOKGNMK_04238) or (CIOKGNMK_02061 and CIOKGNMK_03112 and CIOKGNMK_04152) or (CIOKGNMK_02061 and CIOKGNMK_03113 and CIOKGNMK_04152) or (CIOKGNMK_03111 and CIOKGNMK_04237 and CIOKGNMK_04238)

228. Chitobiose transport via PEP:Pyr PTS (periplasm) (CHTBSptspp)
   N,N'-diacetylchitobiose [periplasm] + Phosphoenolpyruvate [cytosol] → Diacetylchitobiose-6-phosphate [cytosol] + Pyruvate [cytosol]
   Genes: CIOKGNMK_04238 or (CIOKGNMK_03111 and CIOKGNMK_04237 and CIOKGNMK_04238)

229. Fructose transport via PEP:Pyr PTS (f6p generating) (periplasm) (FRUpts2pp)
   D-Fructose [periplasm] + Phosphoenolpyruvate [cytosol] → D-Fructose 6-phosphate [cytosol] + Pyruvate [cytosol]
   Genes: (CIOKGNMK_03977 and CIOKGNMK_03978 and CIOKGNMK_03979 and CIOKGNMK_04237) or (CIOKGNMK_03977 and CIOKGNMK_03978 and CIOKGNMK_03979 and CIOKGNMK_04237 and CIOKGNMK_04238)

230. D-fructose transport via PEP:Pyr PTS (periplasm) (FRUptspp)
   D-Fructose [periplasm] + Phosphoenolpyruvate [cytosol] → D-Fructose 1-phosphate [cytosol] + Pyruvate [cytosol]
   Genes: (CIOKGNMK_00244 and CIOKGNMK_04152) or (CIOKGNMK_01747 and CIOKGNMK_01749 and CIOKGNMK_04237) or (CIOKGNMK_01747 and CIOKGNMK_01749 and CIOKGNMK_04237 and CIOKGNMK_04238)

231. Galactitol transport via PEP:Pyr PTS (periplasm) (GALTptspp)
   Galactitol [periplasm] + Phosphoenolpyruvate [cytosol] → Galactitol 1-phosphate [cytosol] + Pyruvate [cytosol]
   Genes: CIOKGNMK_04237 and CIOKGNMK_04238

232. D-glucosamine transport via PEP:Pyr PTS (periplasm) (GAMptspp)
   D-Glucosamine [periplasm] + Phosphoenolpyruvate [cytosol] → D-Glucosamine 6-phosphate [cytosol] + Pyruvate [cytosol]
   Genes: (CIOKGNMK_03977 and CIOKGNMK_03978 and CIOKGNMK_03979 and CIOKGNMK_04237) or (CIOKGNMK_03977 and CIOKGNMK_03978 and CIOKGNMK_03979 and CIOKGNMK_04237 and CIOKGNMK_04238)

233. D-glucose transport via PEP:Pyr PTS (periplasm) (GLCptspp)
   D-Glucose [periplasm] + Phosphoenolpyruvate [cytosol] → D-Glucose 6-phosphate [cytosol] + Pyruvate [cytosol]
   Genes: (CIOKGNMK_04237 and CIOKGNMK_04239) or (CIOKGNMK_01490 and CIOKGNMK_04237 and CIOKGNMK_04239) or (CIOKGNMK_04237 and CIOKGNMK_04238 and CIOKGNMK_04239) or (CIOKGNMK_00668 and CIOKGNMK_04237 and CIOKGNMK_04238 and CIOKGNMK_04239) or (CIOKGNMK_00729 and CIOKGNMK_04237 and CIOKGNMK_04238 and CIOKGNMK_04239) or (CIOKGNMK_01490 and CIOKGNMK_04237 and CIOKGNMK_04238 and CIOKGNMK_04239) or (CIOKGNMK_03977 and CIOKGNMK_03978 and CIOKGNMK_03979 and CIOKGNMK_04237) or (CIOKGNMK_03977 and CIOKGNMK_03978 and CIOKGNMK_03979 and CIOKGNMK_04237 and CIOKGNMK_04238)

234. Maltose transport via PEP:Pyr PTS (periplasm) (MALTptspp)
   Maltose [periplasm] + Phosphoenolpyruvate [cytosol] → Maltose 6'-phosphate [cytosol] + Pyruvate [cytosol]
   Genes: (CIOKGNMK_04237 and CIOKGNMK_04239) or (CIOKGNMK_04237 and CIOKGNMK_04238 and CIOKGNMK_04239) or (CIOKGNMK_00668 and CIOKGNMK_04237 and CIOKGNMK_04238 and CIOKGNMK_04239) or (CIOKGNMK_00729 and CIOKGNMK_04237 and CIOKGNMK_04238 and CIOKGNMK_04239)

235. 2-O-alpha-mannosyl-D-glycerate transport via PEP:Pyr PTS (periplasm) (MANGLYCptspp)
   2(alpha-D-Mannosyl)-D-glycerate [periplasm] + Phosphoenolpyruvate [cytosol] → 2(alpha-D-Mannosyl-6-phosphate)-D-glycerate [cytosol] + Pyruvate [cytosol]
   Genes: (CIOKGNMK_04237 and CIOKGNMK_04238) or (CIOKGNMK_02059 and CIOKGNMK_04237 and CIOKGNMK_04238)

236. D-mannose transport via PEP:Pyr PTS (periplasm) (MANptspp)
   D-Mannose [periplasm] + Phosphoenolpyruvate [cytosol] → D-Mannose 6-phosphate [cytosol] + Pyruvate [cytosol]
   Genes: (CIOKGNMK_03977 and CIOKGNMK_03978 and CIOKGNMK_03979 and CIOKGNMK_04237) or (CIOKGNMK_03977 and CIOKGNMK_03978 and CIOKGNMK_03979 and CIOKGNMK_04237 and CIOKGNMK_04238)

237. Mannitol transport via PEP:Pyr PTS (periplasm) (MNLptspp)
   D-Mannitol [periplasm] + Phosphoenolpyruvate [cytosol] → D-Mannitol 1-phosphate [cytosol] + Pyruvate [cytosol]
   Genes: (CIOKGNMK_02393 and CIOKGNMK_04237) or (CIOKGNMK_04237 and CIOKGNMK_04238) or (CIOKGNMK_02393 and CIOKGNMK_04237 and CIOKGNMK_04238) or (CIOKGNMK_04237 and CIOKGNMK_04238 and CIOKGNMK_04614)

238. D-sorbitol transport via PEP:Pyr PTS (periplasm) (SBTptspp)
   Phosphoenolpyruvate [cytosol] + D-Sorbitol [periplasm] → Pyruvate [cytosol] + D-Sorbitol 6-phosphate [cytosol]
   Genes: CIOKGNMK_04237 and CIOKGNMK_04238

239. Sucrose transport via PEP:Pyr  (periplasm) (SUCptspp)
   Phosphoenolpyruvate [cytosol] + Sucrose [periplasm] → Pyruvate [cytosol] + Sucrose 6-phosphate [cytosol]
   Genes: (CIOKGNMK_04237 and CIOKGNMK_04238 and CIOKGNMK_04239) or (CIOKGNMK_02163 and CIOKGNMK_04237 and CIOKGNMK_04238 and CIOKGNMK_04239)

240. D Tagatose transport via PEPPyr PTS periplasm (TAGptspp)
   Phosphoenolpyruvate [cytosol] + D-Tagatose [periplasm] → Pyruvate [cytosol] + D-Tagatose-1-phosphate [cytosol]
   Genes: CIOKGNMK_04238

241. Trehalose transport via PEP:Pyr PTS (periplasm) (TREptspp), EC 2.7.1.69
   Phosphoenolpyruvate [cytosol] + Trehalose [periplasm] → Pyruvate [cytosol] + Alpha,alpha'-Trehalose 6-phosphate [cytosol]
   Genes: (CIOKGNMK_03561 and CIOKGNMK_04237 and CIOKGNMK_04239) or (CIOKGNMK_04237 and CIOKGNMK_04238 and CIOKGNMK_04239) or (CIOKGNMK_03561 and CIOKGNMK_04237 and CIOKGNMK_04238 and CIOKGNMK_04239)

242. Phosphatidylglycerol transport via ABC system (n-C12:0, periplasm) (PG120abcpp)
   ATP [cytosol] + H2O [cytosol] + Phosphatidylglycerol (didodecanoyl, n-C12:0) [cytosol] → ADP [cytosol] + H+ [cytosol] + Phosphatidylglycerol (didodecanoyl, n-C12:0) [periplasm] + Phosphate [cytosol]
   Genes: CIOKGNMK_01325 or CIOKGNMK_02900

243. Phosphatidylglycerol transport via ABC system (n-C14:0, periplasm) (PG140abcpp)
   ATP [cytosol] + H2O [cytosol] + Phosphatidylglycerol (ditetradecanoyl, n-C14:0) [cytosol] → ADP [cytosol] + H+ [cytosol] + Phosphatidylglycerol (ditetradecanoyl, n-C14:0) [periplasm] + Phosphate [cytosol]
   Genes: CIOKGNMK_01325 or CIOKGNMK_02900

244. Phosphatidylglycerol transport via ABC system (n-C14:1, periplasm) (PG141abcpp)
   ATP [cytosol] + H2O [cytosol] + Phosphatidylglycerol (ditetradec-7-enoyl, n-C14:1) [cytosol] → ADP [cytosol] + H+ [cytosol] + Phosphatidylglycerol (ditetradec-7-enoyl, n-C14:1) [periplasm] + Phosphate [cytosol]
   Genes: CIOKGNMK_01325 or CIOKGNMK_02900

245. Phosphatidylglycerol transport via ABC system (n-C16:0, periplasm) (PG160abcpp)
   ATP [cytosol] + H2O [cytosol] + Phosphatidylglycerol (dihexadecanoyl, n-C16:0) [cytosol] → ADP [cytosol] + H+ [cytosol] + Phosphatidylglycerol (dihexadecanoyl, n-C16:0) [periplasm] + Phosphate [cytosol]
   Genes: CIOKGNMK_01325 or CIOKGNMK_02900

246. Phosphatidylglycerol transport via ABC system (n-C16:1, periplasm) (PG161abcpp)
   ATP [cytosol] + H2O [cytosol] + Phosphatidylglycerol (dihexadec-9-enoyl, n-C16:1) [cytosol] → ADP [cytosol] + H+ [cytosol] + Phosphatidylglycerol (dihexadec-9-enoyl, n-C16:1) [periplasm] + Phosphate [cytosol]
   Genes: CIOKGNMK_01325 or CIOKGNMK_02900

247. Phosphatidylglycerol transport via ABC system (n-C18:0, periplasm) (PG180abcpp)
   ATP [cytosol] + H2O [cytosol] + Phosphatidylglycerol (dioctadecanoyl, n-C18:0) [cytosol] → ADP [cytosol] + H+ [cytosol] + Phosphatidylglycerol (dioctadecanoyl, n-C18:0) [periplasm] + Phosphate [cytosol]
   Genes: CIOKGNMK_01325 or CIOKGNMK_02900

248. Phosphatidylglycerol transport via ABC system (n-C18:1, periplasm) (PG181abcpp)
   ATP [cytosol] + H2O [cytosol] + Phosphatidylglycerol (dioctadec-11-enoyl, n-C18:1) [cytosol] → ADP [cytosol] + H+ [cytosol] + Phosphatidylglycerol (dioctadec-11-enoyl, n-C18:1) [periplasm] + Phosphate [cytosol]
   Genes: CIOKGNMK_01325 or CIOKGNMK_02900

249. Phosphatidylglycerophosphate transport via ABC system (n-C12:0, periplasm) (PGP120abcpp)
   ATP [cytosol] + H2O [cytosol] + Phosphatidylglycerophosphate (didodecanoyl, n-C12:0) [cytosol] → ADP [cytosol] + H+ [cytosol] + Phosphatidylglycerophosphate (didodecanoyl, n-C12:0) [periplasm] + Phosphate [cytosol]
   Genes: CIOKGNMK_01325 or CIOKGNMK_02900

250. Phosphatidylglycerophosphate transport via ABC system (n-C14:0, periplasm) (PGP140abcpp)
   ATP [cytosol] + H2O [cytosol] + Phosphatidylglycerophosphate (ditetradecanoyl, n-C14:0) [cytosol] → ADP [cytosol] + H+ [cytosol] + Phosphatidylglycerophosphate (ditetradecanoyl, n-C14:0) [periplasm] + Phosphate [cytosol]
   Genes: CIOKGNMK_01325 or CIOKGNMK_02900

251. Phosphatidylglycerophosphate transport via ABC system (n-C14:1, periplasm) (PGP141abcpp)
   ATP [cytosol] + H2O [cytosol] + Phosphatidylglycerophosphate (ditetradec-7-enoyl, n-C14:1) [cytosol] → ADP [cytosol] + H+ [cytosol] + Phosphatidylglycerophosphate (ditetradec-7-enoyl, n-C14:1) [periplasm] + Phosphate [cytosol]
   Genes: CIOKGNMK_01325 or CIOKGNMK_02900

252. Phosphatidylglycerophosphate transport via ABC system (n-C16:0, periplasm) (PGP160abcpp)
   ATP [cytosol] + H2O [cytosol] + Phosphatidylglycerophosphate (dihexadecanoyl, n-C16:0) [cytosol] → ADP [cytosol] + H+ [cytosol] + Phosphatidylglycerophosphate (dihexadecanoyl, n-C16:0) [periplasm] + Phosphate [cytosol]
   Genes: CIOKGNMK_01325 or CIOKGNMK_02900

253. Phosphatidylglycerophosphate transport via ABC system (n-C16:1, periplasm) (PGP161abcpp)
   ATP [cytosol] + H2O [cytosol] + Phosphatidylglycerophosphate (dihexadec-9-enoyl, n-C16:1) [cytosol] → ADP [cytosol] + H+ [cytosol] + Phosphatidylglycerophosphate (dihexadec-9-enoyl, n-C16:1) [periplasm] + Phosphate [cytosol]
   Genes: CIOKGNMK_01325 or CIOKGNMK_02900